OVCAR_5_Zielinski_2017_core (PhysiCelldFBA/dfba_sbml_models): Transport
Organism: Homo sapiens
7 reactions and 16 genes.
The model file names no subsystems; reactions are grouped by the subsystem or pathway that their identifiers have in BiGG, VMH, KEGG or MetaCyc, so a group may be only a fragment of its pathway.

reaction | equation | compartment | EC | gene rule | PMID
GLCt1r: glucose transport (uniport) | D-Glucose [extracellular space] ⇌ D-Glucose [cytosol] | several | - | SLC2A7 or SLC2A8 or SLC2A9 or SLC2A9 or SLC2A10 or SLC2A11 or SLC2A12 or SLC2A2 or SLC2A1 or SLC2A3 or SLC2A4 or SLC2A6 or SLC2A14 | -
ORNtiDF: ornithine transport via diffusion (extracellular to cytosol) | Ornithine [extracellular space] ⇌ Ornithine [cytosol] | several | - | SLC7A1 or SLC7A2 or SLC7A3 | -
r0838 | Ammonium [cytosol] ⇌ Ammonium [mitochondrion] | several | - | HIBCH | -
MAL_Lte: MAL Lte | L-Malate [extracellular space] ⇌ L-Malate [cytosol] | several | - | - | -
2AOBUTtm | L-2-Amino-3-oxobutanoate [cytosol] ⇌ L-2-Amino-3-oxobutanoate [mitochondrion] | several | - | - | -
Kt | potassium [cytosol] → potassium [extracellular space] | several | - | - | -
R1coa_hs_ter | R group 1 Coenzyme A homo sapiens [cytosol] ⇌ R group 1 Coenzyme A homo sapiens [endoplasmic reticulum] | several | - | - | -